Lysine degradation in Yarrowia lipolytica
Subsystem of Genome-scale model of Yarrowia lipolytica W29 (yhong075-sketch/iyali26_gem), a genome-scale metabolic model of Yarrowia lipolytica. It holds 3 reactions and 3 genes.

reaction | equation | compartment | EC | gene rule | PMID
R1975: 2-oxoadipate dehydrogenase | NAD + CoA + 2-oxoadipic acid + 2 H+_p+1 -> NADH + CO2 + glutaryl-CoA | mitochondria | 1.3.8.6 | COBRAProtein984 | -
R1978: crotonyl-CoA hydratase | H2O + crotonoyl-CoA <-> (S)-3-hydroxybutanoyl-CoA | mitochondria | 4.2.1.17 | YALI1_B14044g | -
R1979: (S)-3-Hydroxybutanoyl-CoA oxidoreductase | NAD + (S)-3-hydroxybutanoyl-CoA -> NADH + acetoacetyl-CoA | mitochondria | 1.1.1.35, 1.1.1.211, 1.1.1.178 | YALI1_C12024g | -